bin_004 (David-Lee86/min-com-choc): CDP-diacylglycerol biosynthesis I
Organism: an organism or community that the file does not name
4 reactions and 6 genes.

reaction | equation | compartment | EC | gene rule | PMID
GLYC3PDEHYDROGBIOSYN-RXN: sn-Glycerol-3-phosphate:NAD+ 2-oxidoreductase | glycerone phosphate + NAD(P)H + H+ => sn-glycerol 3-phosphate + NAD(P)+ | cytosol | - | bin_004_contig1_23635_24645_+ | -
RXN-1381: stearoyl-glycerol-3-phosphate O-acyltransferase | an acyl-CoA + sn-glycerol 3-phosphate => a 2-lysophosphatidate + coenzyme A | cytosol | - | (bin_004_contig3_155399_156337_+) or (bin_004_contig1_260537_261154_-) | -
RXN-1623: 1-acyl-sn-glycero-3-phosphate acyltransferase | an acyl-CoA + a 2-lysophosphatidate => a phosphatidate + coenzyme A | cytosol | - | bin_004_contig2_40497_41180_+ | -
CDPDIGLYSYN-RXN: CDP diglyceride pyrophosphorylase | CTP + a phosphatidate + H+ => a CDP-diacylglycerol + diphosphate | cytosol | - | (bin_004_contig2_97443_97631_-) or (bin_004_contig2_97643_98242_-) | -

Genes: bin_004_contig1_23635_24645_+, bin_004_contig3_155399_156337_+, bin_004_contig1_260537_261154_-, bin_004_contig2_97443_97631_-, bin_004_contig2_97643_98242_-, bin_004_contig2_40497_41180_+